Valine, leucine and isoleucine degradation in an organism or community that the file does not name
Subsystem of SRR9220458.asm1 (Gibbons-Lab/2021_microbiome_course_data), a genome-scale metabolic model of an organism or community that the file does not name. It holds 3 reactions and 2 genes.
The model file names no subsystems; reactions are grouped by the subsystem or pathway that their identifiers have in BiGG, VMH, KEGG or MetaCyc, so a group may be only a fragment of its pathway.

1. 2-oxoisovalerate dehydrogenase (acylating; 4-methyl-2-oxopentaoate), EC 1.2.1.25
   4-Methyl-2-oxopentanoate + CoA + NAD+ ⇌ CO2 + Isovaleryl-CoA + NADH  (cytosol)
   Genes: k141_424_6 or k141_565_56

2. 2-oxoisovalerate dehydrogenase (acylating; 3-methyl-2-oxobutanoate), EC 1.2.1.25
   3-Methyl-2-oxobutanoate + CoA + NAD+ → CO2 + Isobutyryl-CoA + NADH  (cytosol)
   Genes: k141_424_6 or k141_565_56

3. 2-oxoisovalerate dehydrogenase (acylating; 3-methyl-2-oxopentanoate), EC 1.2.1.25
   (S)-3-Methyl-2-oxopentanoate + CoA + NAD+ → 2-Methylbutanoyl-CoA + CO2 + NADH  (cytosol)
   Genes: k141_424_6 or k141_565_56